Cardiolipin Biosynthesis CL(15:0/16:1(9Z)/16:1(11Z)/25:0) (PW011781)

Organism: Saccharomyces cerevisiae S288C
Source: YMDB

Proteins:
Probable 1-acyl-sn-glycerol-3-phosphate acyltransferase (SLC1, YDL052C, P33333); Glycerol-3-phosphate O-acyltransferase 1 (GPT1, YBL011W, P32784); Glycerol-3-phosphate O-acyltransferase 2 (GPT2, YKR067W, P36148); Lysophospholipid acyltransferase (ALE1, YOR175C, Q08548); CDP-diacylglycerol--glycerol-3-phosphate 3-phosphatidyltransferase (PGS1, YCL004W, P25578); Phosphatidate cytidylyltransferase (CDS1, YBR029C, P38221); Cardiolipin synthase (CRD1, YDL142C, Q07560); Lipase 5 (TGL5, YOR081C, Q12043); Lipase 4 (TGL4, YKR089C, P36165); Phosphatidylglycerophosphatase GEP4, mitochondrial (GEP4, YHR100C, P38812); Taz1p (N1NWI7); Cld1p (N1P9W4); Mitochondrial distribution and morphology protein 35 (MDM35, YKL053C-A, O60200); Mitochondrial distribution and morphology protein 10 (MDM10, YAL010C, P18409); Maintenance of mitochondrial morphology protein 1 (MMM1, YLL006W, P41800); Mitochondrial distribution and morphology protein 34 (MDM34, YGL219C, P53083); Phosphatidate cytidylyltransferase, mitochondrial (TAM41, YGR046W, P53230); Protein UPS1, mitochondrial (UPS1, YLR193C, Q05776); Lysophosphatidic acid:oleoyl-CoA acyltransferase 1 (LOA1, YPR139C, Q06508); Mitochondrial distribution and morphology protein 12 (MDM12, YOL009C, Q92328)

Metabolites:
Coenzyme A; Glycerol 3-phosphate; Pyrophosphate; LPA(16:0/0:0); Cytidine triphosphate; Palmityl-CoA; Dihydroxyacetone phosphate; Cytidine monophosphate; NADPH; NADP; hexadec-2-enoyl-CoA; palmitoyl-CoA; hydron; water; phosphate; PA(16:0/16:1(9Z)); CL(15:0/16:1(9Z)/16:1(11Z)/25:0); 1-MLCL(0:0/16:0/16:0/16:0); 2-MLCL(16:0/16:0/16:0/0:0); CDP-DG(15:0/16:1(9Z)); CDP-DG(16:1(11Z)/25:0); PA(15:0/16:1(9Z)); PGP(15:0/16:1(9Z)); PG(15:0/16:1(9Z)); Glycerone phosphate

Reactions of these enzymes among the pathway's metabolites:
1. PA(15:0/16:1(9Z)) + Hydrogen Ion + Cytidine triphosphate => Pyrophosphate + CDP-DG(15:0/16:1(9Z)); enzyme: Phosphatidate cytidylyltransferase (CDS1), Phosphatidate cytidylyltransferase, mitochondrial (TAM41)
2. CDP-DG(15:0/16:1(9Z)) + Glycerol 3-phosphate => PGP(15:0/16:1(9Z)) + Hydrogen Ion + Cytidine monophosphate; enzyme: CDP-diacylglycerol--glycerol-3-phosphate 3-phosphatidyltransferase (PGS1)
3. PGP(15:0/16:1(9Z)) + Water => Phosphate + PG(15:0/16:1(9Z)); enzyme: Phosphatidylglycerophosphatase GEP4, mitochondrial (GEP4)
4. PG(15:0/16:1(9Z)) + CDP-DG(16:1(11Z)/25:0) => Cytidine monophosphate + Hydrogen Ion + CL(15:0/16:1(9Z)/16:1(11Z)/25:0); enzyme: Cardiolipin synthase (CRD1)
5. CL(15:0/16:1(9Z)/16:1(11Z)/25:0) => 1-MLCL(0:0/16:0/16:0/16:0); enzyme: Cld1p (N1P9W4)
6. 2-MLCL(16:0/16:0/16:0/0:0) => CL(15:0/16:1(9Z)/16:1(11Z)/25:0); enzyme: Taz1p (N1NWI7)